Peptidoglycan biosynthesis in Shigella flexneri serotype X (strain 2002017)
Subsystem of Path2Models BMID000000142334, a genome-scale metabolic model of Shigella flexneri serotype X (strain 2002017). It holds 14 reactions and 11 genes.
The model assigns no subsystems; reactions are grouped by the KEGG pathway of their KEGG reaction, so a group may be only a fragment of its pathway. Arrows are two-way because the pipeline did not curate directions.

reaction | equation | compartment | EC | gene rule | PMID
UDP-N-acetylmuramoyl-L-alanyl-D-glutamyl-meso-2,6-diaminoheptanedioate:D-alanyl-D-alanine ligase(ADP-forming) | H(+) + UDP-N-acetylmuramoyl-L-alanyl-D-glutamyl-6-carboxy-L-lysyl-D-alanyl-D-alanine + ADP + phosphate <-> UDP-N-acetylmuramoyl-L-alanyl-D-gamma-glutamyl-meso-2,6-diaminoheptanedioate(4-) + ATP + D-alanyl-D-alanine | intracellular | 6.3.2.10, 6.3.2.15 | SFxv_0087 | -
D-alanine:D-alanine ligase (ADP-forming) | H(+) + D-alanyl-D-alanine + ADP + phosphate <-> 2 D-alanine zwitterion + ATP | intracellular | 6.3.2.4 | SFxv_0093 or SFxv_0245 | -
UDP-N-acetylmuramoyl-L-alanyl-D-glutamyl-L-lysine:alanyl-D-alanine ligase (ADP-forming) | H(+) + ADP + UDP-N-acetyl-alpha-D-muramoyl-L-alanyl-gamma-D-glutamyl-L-lysyl-D-alanyl-D-alanine + phosphate <-> ATP + D-alanyl-D-alanine + UDP-N-acetylmuramoyl-L-alanyl-D-gamma-glutamyl-L-lysine(3-) | intracellular | 6.3.2.10 | SFxv_0087 | -
UDP-N-acetylmuramoyl-L-alanyl-D-glutamate:(L)-meso-2,6-diaminoheptanedioate gamma-ligase (ADP-forming) | H(+) + UDP-N-acetylmuramoyl-L-alanyl-D-gamma-glutamyl-meso-2,6-diaminoheptanedioate(4-) + ADP + phosphate <-> ATP + meso-2,6-diaminopimelic acid dizwitterion + UDP-N-acetylmuramoyl-L-alanyl-D-glutamate(4-) | intracellular | 6.3.2.13 | SFxv_0086 | -
UDP-N-acetylmuramoyl-L-alanine:D-glutamate ligase(ADP-forming) | H(+) + ADP + phosphate + UDP-N-acetylmuramoyl-L-alanyl-D-glutamate(4-) <-> UDP-N-acetylmuramoyl-L-alaninate(3-) + ATP + D-glutamate | intracellular | 6.3.2.9 | SFxv_0089 | -
UDP-N-acetylmuramate:L-alanine ligase (ADP-forming) | H(+) + UDP-N-acetylmuramoyl-L-alaninate(3-) + ADP + phosphate <-> ATP + L-alanine zwitterion + UDP-N-acetyl-alpha-D-muramate | intracellular | 6.3.2.8 | SFxv_0092 | -
UDP-N-acetylmuramate:NADP+ oxidoreductase | H(+) + NADH(2-) + UDP-N-acetyl-3-O-(1-carboxylatovinyl)-alpha-D-glucosamine <-> UDP-N-acetyl-alpha-D-muramate + NAD(+) | intracellular | 1.1.1.158 | SFxv_4415 | -
UDP-N-acetylmuramate:NADP+ oxidoreductase | H(+) + UDP-N-acetyl-3-O-(1-carboxylatovinyl)-alpha-D-glucosamine + NADPH <-> NADP(+) + UDP-N-acetyl-alpha-D-muramate | intracellular | 1.1.1.158 | SFxv_4415 | -
undecaprenyl-diphosphate phosphohydrolase | H2O + Undecaprenyl diphosphate <-> H(+) + ditrans,octacis-undecaprenyl phosphate + phosphate | intracellular | 3.6.1.27 | SFxv_3402 | -
UDPMurAc(oyl-L-Ala-D-gamma-Glu-L-Lys-D-Ala-D-Ala):undecaprenyl-phosphate phospho-N-acetylmuramoyl-pentapeptide-transferase | undecaprenyldiphosphonato-N-acetylmuramoyl-L-alanyl-D-gamma-glutamyl-L-lysyl-D-alanyl-D-alanine + UMP(2-) <-> UDP-N-acetyl-alpha-D-muramoyl-L-alanyl-gamma-D-glutamyl-L-lysyl-D-alanyl-D-alanine + ditrans,octacis-undecaprenyl phosphate | intracellular | 2.7.8.13 | SFxv_0088 | -
UDP-N-acetylmuramoyl-L-alanyl-gamma-D-glutamyl-meso-2,6-diaminopimeloyl-D-alanyl-D-alanine:undecaprenyl-phosphate phospho-N-acetylmuramoyl-pentapeptide-transferase | UDP-N-acetylmuramoyl-L-alanyl-D-glutamyl-6-carboxy-L-lysyl-D-alanyl-D-alanine + ditrans,octacis-undecaprenyl phosphate <-> N-acetylmuramoyl-L-alanyl-D-glutamyl-meso-2,6-diaminopimelyl-D-alanyl-D-alanine-diphosphoundecaprenol + UMP(2-) | intracellular | 2.7.8.13 | SFxv_0088 | -
UDP-N-acetyl-D-glucosamine:undecaprenyl-diphospho-N-acetylmuramoyl-L-alanyl-gamma-D-glutamyl-meso-2,6-diaminopimeloyl-D-alanyl-D-alanine 4-beta-N-acetylglucosaminlytransferase | H(+) + N-acetylmuramoyl-L-alanyl-D-glutamyl-meso-2,6-diaminopimelyl-D-alanyl-D-alanine-diphosphoundecaprenyl-N-acetylglucosamine + UDP <-> N-acetylmuramoyl-L-alanyl-D-glutamyl-meso-2,6-diaminopimelyl-D-alanyl-D-alanine-diphosphoundecaprenol + UDP-N-acetyl-alpha-D-glucosamine(2-) | intracellular | 2.4.1.227 | SFxv_0091 | -
Phosphoenolpyruvate:UDP-N-acetyl-D-glucosamine 1-carboxyvinyl-transferase | UDP-N-acetyl-alpha-D-glucosamine(2-) + phosphoenolpyruvate <-> UDP-N-acetyl-3-O-(1-carboxylatovinyl)-alpha-D-glucosamine + phosphate | intracellular | 2.5.1.7 | SFxv_3542 | -
UDP-N-acetyl-D-glucosamine:N-acetyl-alpha-D-muramyl(oyl-L-Ala-gamma-D-Glu-L-Lys-D-Ala-D-Ala)-diphosphoundecaprenol 4-beta-N-acetylglucosaminlytransferase | H(+) + undecaprenyldiphosphonato-N-acetyl-(N-acetylglucosaminyl)muramoyl-L-alanyl-gamma-D-glutamyl-L-lysyl-D-alanyl-D-alanine + UDP <-> undecaprenyldiphosphonato-N-acetylmuramoyl-L-alanyl-D-gamma-glutamyl-L-lysyl-D-alanyl-D-alanine + UDP-N-acetyl-alpha-D-glucosamine(2-) | intracellular | 2.4.1.227 | SFxv_0091 | -

Genes: SFxv_0087, SFxv_0086, SFxv_0092, SFxv_0089, SFxv_0093, SFxv_0245, SFxv_3542, SFxv_4415, SFxv_3402, SFxv_0091, SFxv_0088